One subsystem of AGORA2 Escherichia coli MP021566 1, a genome-scale metabolic model of Escherichia coli MP021566 1, version 2.01: 9 reactions and 9 genes.

1. 1-Phosphatidyl-1D-Myo-Inositol-3, 4-Bisphosphate 4-Phosphohydrolase, EC 3.1.3.66
   H2O + 1-phosphatidyl-1D-myo-inositol 3,4-bisphosphate(5-) => 1-phosphatidyl-1D-myo-inositol 3-phosphate(3-) + phosphate  (cytosol)
   Genes: ECMP0215661_RS21410

2. Inositol-1, 4, 5-Trisphosphate 3-Kinase
   ATP + 1D-myo-inositol 1,4,5-trisphosphate(6-) => ADP + H+ + 1D-myo-inositol 1,3,4,5-tetrakisphosphate(8-)  (cytosol)
   Genes: WP_000570539.1 or ECMP0215661_RS16150

3. Myo-Inositol 1-Phosphatase, EC 3.1.3.25
   H2O + 1D-myo-inositol 1-phosphate(2-) => myo-inositol + phosphate  (cytosol)
   Genes: ECMP0215661_RS07850

4. Inositol-3, 4-Bisphosphate 4-Phosphatase, EC 3.1.3.66
   H2O + 1D-myo-Inositol 3,4-bisphosphate => 1D-myo-inositol 3-phosphate(2-) + phosphate  (cytosol)
   Genes: ECMP0215661_RS21410

5. Myo-Inositol 3-Phosphatase, EC 3.1.3.25
   H2O + 1D-myo-inositol 3-phosphate(2-) => myo-inositol + phosphate  (cytosol)
   Genes: ECMP0215661_RS07850

6. Myo-Inositol 4-Phosphatase, EC 3.1.3.25
   H2O + 1D-myo-inositol 4-phosphate(2-) => myo-inositol + phosphate  (cytosol)
   Genes: ECMP0215661_RS07850

7. myo-Inositol-hexakisphosphate 6-phosphohydrolase
   H2O + myo-inositol hexakisphosphate(12-) <=> myo-inositol 1,3,4,5,6-pentakisphosphate(10-) + phosphate  (cytosol)
   Genes: ECMP0215661_RS20840 or WP_001132972.1

8. Phosphatidylinositol-3,4,5-trisphosphate 3-phosphohydrolase
   H2O + 1-phosphatidyl-1D-myo-inositol 3,4,5-trisphosphate(7-) <=> phosphatidylinositol 4,5-bisphosphate + phosphate  (cytosol)
   Genes: WP_000491514.1

9. ATP:1-phosphatidyl-1D-myo-inositol-4-phosphate 5-phosphotransferase
   ATP + 1-phosphatidyl-1D-myo-inositol 4-phosphate(3-) <=> ADP + H+ + phosphatidylinositol 4,5-bisphosphate  (cytosol)
   Genes: WP_000193393.1 or WP_000818618.1

Subsystem: Inositol phosphate metabolism